P1_A2 (Mvgnu/glyclact): Cell Envelope Biosynthesis
Organism: an organism or community that the file does not name
53 reactions and 38 genes.
The model file names no subsystems; reactions are grouped by the subsystem or pathway that their identifiers have in BiGG, VMH, KEGG or MetaCyc, so a group may be only a fragment of its pathway.

- (R)-3-Hydroxyoctanoyl-[acyl-carrier protein] -> H2O + Trans-Oct-2-enoyl-[acyl-carrier protein] in the cytosol. 3-hydroxyacyl-[acyl-carrier-protein] dehydratase (n-C8:0) (EC 2.3.1.-, 2.3.1.85, 2.3.1.86, 4.2.1.58, 4.2.1.59, 4.2.1.61), encoded by AJJDEDNH_00351 or AJJDEDNH_01808.
- H+ + NADH + Trans-Oct-2-enoyl-[acyl-carrier protein] -> NAD+ + Octanoyl-ACP (n-C8:0ACP) in the cytosol. Enoyl-[acyl-carrier-protein] reductase (NADH) (n-C8:0) (EC 2.3.1.-), encoded by AJJDEDNH_02842.
- H2O + Octanoyl-ACP (n-C8:0ACP) -> Acyl carrier protein + H+ + Octanoate (n-C8:0) in the cytosol. Fatty-acyl-ACP hydrolase (EC 3.1.2.21), encoded by AJJDEDNH_01093.
- Acyl carrier protein + ATP + Tetradecenoate (n-C14:1) -> AMP + Diphosphate + Cis-tetradec-7-enoyl-[acyl-carrier protein] (n-C14:1) in the cytosol. Acyl-[acyl-carrier-protein] synthetase  (n-C14:1) (EC 6.2.1.20), encoded by AJJDEDNH_02771 or (AJJDEDNH_00484 and AJJDEDNH_04138).
- H2O + Cis-tetradec-7-enoyl-[acyl-carrier protein] (n-C14:1) -> Acyl carrier protein + H+ + Tetradecenoate (n-C14:1) in the cytosol. Fatty-acyl-ACP hydrolase (EC 3.1.2.14), encoded by AJJDEDNH_01093.
- Acyl carrier protein + ATP + Hexadecenoate (n-C16:1) -> AMP + Cis-hexadec-9-enoyl-[acyl-carrier protein] (n-C16:1) + Diphosphate in the cytosol. Acyl-[acyl-carrier-protein] synthetase  (n-C16:1), encoded by AJJDEDNH_02771 or (AJJDEDNH_00484 and AJJDEDNH_04138).
- H2O + Cis-hexadec-9-enoyl-[acyl-carrier protein] (n-C16:1) -> Acyl carrier protein + H+ + Hexadecenoate (n-C16:1) in the cytosol. Fatty-acyl-ACP hydrolase (EC 3.1.2.14), encoded by AJJDEDNH_01093.
- Acyl carrier protein + ATP + Dodecanoate (n-C12:0) -> AMP + Dodecanoyl-ACP (n-C12:0ACP) + Diphosphate in the cytosol. Acyl-[acyl-carrier-protein] synthetase  (n-C12:0) (EC 6.2.1.), encoded by AJJDEDNH_02771 or (AJJDEDNH_00484 and AJJDEDNH_04138).
- Dodecanoyl-ACP (n-C12:0ACP) + H2O -> Acyl carrier protein + Dodecanoate (n-C12:0) + H+ in the cytosol. Fatty-acyl-ACP hydrolase (EC 3.1.2.21), encoded by AJJDEDNH_01093.
- Acyl carrier protein + ATP + Octanoate (n-C8:0) -> AMP + Octanoyl-ACP (n-C8:0ACP) + Diphosphate in the cytosol. Acyl-[acyl-carrier-protein] synthetase  (n-C8:0) (EC 6.2.1.), encoded by AJJDEDNH_02771 or (AJJDEDNH_00484 and AJJDEDNH_04138).
- H+ + NADPH + Trans-Oct-2-enoyl-[acyl-carrier protein] -> NADP+ + Octanoyl-ACP (n-C8:0ACP) in the cytosol. Enoyl-[acyl-carrier-protein] reductase (NADPH) (n-C8:0) (EC 2.3.1.86), encoded by AJJDEDNH_02842.
- 2 D-Alanine + ATP <-> ADP + D-Alanyl-D-alanine + H+ + Phosphate in the cytosol. D-alanine-D-alanine ligase (reversible) (EC 6.3.2.4), encoded by AJJDEDNH_01064 or AJJDEDNH_01721 or AJJDEDNH_01722.
- D-Alanyl-D-alanine + ATP + UDP-N-acetylmuramoyl-L-alanyl-D-gamma-glutamyl-meso-2,6-diaminopimelate -> ADP + H+ + Phosphate + UDP-N-acetylmuramoyl-L-alanyl-D-glutamyl-meso-2,6-diaminopimeloyl-D-alanyl-D-alanine in the cytosol. UDP-N-acetylmuramoyl-L-alanyl-D-glutamyl-meso-2,6-diaminopimeloyl-D-alanyl-D-alanine synthetase (EC 6.3.2.10), encoded by AJJDEDNH_01715.
- Undecaprenyl phosphate + UDP-N-acetylmuramoyl-L-alanyl-D-glutamyl-meso-2,6-diaminopimeloyl-D-alanyl-D-alanine -> Undecaprenyl-diphospho-N-acetylmuramoyl-L-alanyl-D-glutamyl-meso-2,6-diaminopimeloyl-D-alanyl-D-alanine + UMP in the cytosol. Phospho-N-acetylmuramoyl-pentapeptide-transferase (meso-2,6-diaminopimelate) (EC 2.7.8.13), encoded by AJJDEDNH_01716.
- UDP-N-acetyl-D-glucosamine + Undecaprenyl-diphospho-N-acetylmuramoyl-L-alanyl-D-glutamyl-meso-2,6-diaminopimeloyl-D-alanyl-D-alanine -> H+ + Undecaprenyl-diphospho-N-acetylmuramoyl-(N-acetylglucosamine)-L-ala-D-glu-meso-2,6-diaminopimeloyl-D-ala-D-ala + UDP in the cytosol. UDP-N-acetylglucosamine-N-acetylmuramyl-(pentapeptide)pyrophosphoryl-undecaprenol N-acetylglucosamine transferase (EC 2.4.1.227), encoded by AJJDEDNH_01719.
- Ethanolamine -> Acetaldehyde + Ammonium in the cytosol. Ethanolamine ammonia-lyase (EC 4.3.1.7), encoded by AJJDEDNH_03859 or (AJJDEDNH_03858 and AJJDEDNH_03859).
- ATP [cytosol] + CoA [cytosol] + Decanoate (n-C10:0) [periplasm] + H+ [periplasm] -> AMP [cytosol] + Decanoyl-CoA (n-C10:0CoA) [cytosol] + H+ [cytosol] + Diphosphate [cytosol]. Fatty-acid-CoA ligase (decanoate transport via vectoral Co-A coupling), encoded by AJJDEDNH_00782 or AJJDEDNH_03767.
- Decanoyl-CoA (n-C10:0CoA) + H2O -> CoA + Decanoate (n-C10:0) + H+ in the cytosol. Fatty-acid-CoA thioesterase (decanoate) (EC 3.1.2.2), encoded by AJJDEDNH_01149.
- ATP [cytosol] + CoA [cytosol] + Dodecanoate (n-C12:0) [periplasm] + H+ [periplasm] -> AMP [cytosol] + Dodecanoyl-CoA (n-C12:0CoA) [cytosol] + H+ [cytosol] + Diphosphate [cytosol]. Fatty-acid-CoA ligase (dodecanoate transport via vectoral Co-A coupling), encoded by AJJDEDNH_00782 or AJJDEDNH_03767.
- Dodecanoyl-CoA (n-C12:0CoA) + H2O -> CoA + Dodecanoate (n-C12:0) + H+ in the cytosol. Fatty-acid-CoA thioesterase (dodecanoate) (EC 3.1.2.2), encoded by AJJDEDNH_01149.
- ATP [cytosol] + CoA [cytosol] + H+ [periplasm] + Tetradecanoate (n-C14:0) [periplasm] -> AMP [cytosol] + H+ [cytosol] + Diphosphate [cytosol] + Tetradecanoyl-CoA (n-C14:0CoA) [cytosol]. Fatty-acid-CoA ligase (tetradecanoate transport via vectoral Co-A coupling), encoded by AJJDEDNH_00782 or AJJDEDNH_03767.
- H2O + Tetradecanoyl-CoA (n-C14:0CoA) -> CoA + H+ + Tetradecanoate (n-C14:0) in the cytosol. Fatty-acid-CoA thioesterase (tetradecanoate) (EC 3.1.2.2), encoded by AJJDEDNH_01149 or AJJDEDNH_02878.
- ATP [cytosol] + CoA [cytosol] + H+ [periplasm] + Tetradecenoate (n-C14:1) [periplasm] -> AMP [cytosol] + H+ [cytosol] + Diphosphate [cytosol] + Tetradecenoyl-CoA (n-C14:1CoA) [cytosol]. Fatty-acid-CoA ligase (tetradecenoate transport via vectoral Co-A coupling), encoded by AJJDEDNH_00782 or AJJDEDNH_03767.
- H2O + Tetradecenoyl-CoA (n-C14:1CoA) -> CoA + H+ + Tetradecenoate (n-C14:1) in the cytosol. Fatty-acid-CoA thioesterase (tetradecenoate), encoded by AJJDEDNH_01149.
- ATP [cytosol] + CoA [cytosol] + H+ [periplasm] + Hexadecanoate (n-C16:0) [periplasm] -> AMP [cytosol] + H+ [cytosol] + Palmitoyl-CoA (n-C16:0CoA) [cytosol] + Diphosphate [cytosol]. Fatty-acid-CoA ligase (hexadecanoate transport via vectoral Co-A coupling), encoded by AJJDEDNH_00782 or AJJDEDNH_03767.
- H2O + Palmitoyl-CoA (n-C16:0CoA) -> CoA + H+ + Hexadecanoate (n-C16:0) in the cytosol. Fatty-acid-CoA thioesterase (hexadecanoate) (EC 3.1.2.2, 3.1.2.22), encoded by AJJDEDNH_01149 or AJJDEDNH_02878.
- ATP [cytosol] + CoA [cytosol] + H+ [periplasm] + Hexadecenoate (n-C16:1) [periplasm] -> AMP [cytosol] + H+ [cytosol] + Hexadecenoyl-CoA (n-C16:1CoA) [cytosol] + Diphosphate [cytosol]. Fatty-acid-CoA ligase (hexadecenoate transport via vectoral Co-A coupling), encoded by AJJDEDNH_00782 or AJJDEDNH_03767.
- H2O + Hexadecenoyl-CoA (n-C16:1CoA) -> CoA + H+ + Hexadecenoate (n-C16:1) in the cytosol. Fatty-acid-CoA thioesterase (hexadecenoate), encoded by AJJDEDNH_01149 or AJJDEDNH_02878.
- ATP [cytosol] + CoA [cytosol] + H+ [periplasm] + Octadecanoate (n-C18:0) [periplasm] -> AMP [cytosol] + H+ [cytosol] + Diphosphate [cytosol] + Stearoyl-CoA (n-C18:0CoA) [cytosol]. Fatty-acid-CoA ligase (octadecanoate transport via vectoral Co-A coupling), encoded by AJJDEDNH_00782 or AJJDEDNH_03767.
- H2O + Stearoyl-CoA (n-C18:0CoA) -> CoA + H+ + Octadecanoate (n-C18:0) in the cytosol. Fatty-acid-CoA thioesterase (octadecanoate) (EC 3.1.2.2), encoded by AJJDEDNH_01149.
- ATP [cytosol] + CoA [cytosol] + H+ [periplasm] + Octadecenoate (n-C18:1) [periplasm] -> AMP [cytosol] + H+ [cytosol] + Octadecenoyl-CoA (n-C18:1CoA) [cytosol] + Diphosphate [cytosol]. Fatty-acid-CoA ligase (octadecenoate transport via vectoral Co-A coupling), encoded by AJJDEDNH_00782 or AJJDEDNH_03767.
- H2O + Octadecenoyl-CoA (n-C18:1CoA) -> CoA + H+ + Octadecenoate (n-C18:1) in the cytosol. Fatty-acid-CoA thioesterase (octadecenoate), encoded by AJJDEDNH_01149.
- ATP [cytosol] + CoA [cytosol] + H+ [periplasm] + Hexanoate (n-C6:0) [periplasm] -> AMP [cytosol] + H+ [cytosol] + Hexanoyl-CoA (n-C6:0CoA) [cytosol] + Diphosphate [cytosol]. Fatty-acid-CoA ligase (hexanoate transport via vectoral Co-A coupling), encoded by AJJDEDNH_00782 or AJJDEDNH_03767.
- H2O + Hexanoyl-CoA (n-C6:0CoA) -> CoA + H+ + Hexanoate (n-C6:0) in the cytosol. Fatty-acid-CoA thioesterase (hexanoate), encoded by AJJDEDNH_01149.
- ATP [cytosol] + CoA [cytosol] + H+ [periplasm] + Octanoate (n-C8:0) [periplasm] -> AMP [cytosol] + H+ [cytosol] + Octanoyl-CoA (n-C8:0CoA) [cytosol] + Diphosphate [cytosol]. Fatty-acid-CoA ligase (octanoate transport via vectoral Co-A coupling), encoded by AJJDEDNH_00782 or AJJDEDNH_03767.
- H2O + Octanoyl-CoA (n-C8:0CoA) -> CoA + H+ + Octanoate (n-C8:0) in the cytosol. Fatty-acid-CoA thioesterase (octanoate), encoded by AJJDEDNH_01149.
- Acetyl-CoA + D-Glucosamine 1-phosphate -> N-Acetyl-D-glucosamine 1-phosphate + CoA + H+ in the cytosol. Glucosamine-1-phosphate N-acetyltransferase (EC 2.3.1.157, 2.3.1.4), encoded by AJJDEDNH_01856 or AJJDEDNH_04403.
- N-Acetyl-D-glucosamine 1-phosphate + H+ + UTP -> Diphosphate + UDP-N-acetyl-D-glucosamine in the cytosol. UDP-N-acetylglucosamine diphosphorylase (EC 2.7.7.23), encoded by AJJDEDNH_01856 or AJJDEDNH_04403.
- Phosphoenolpyruvate + UDP-N-acetyl-D-glucosamine -> Phosphate + UDP-N-acetyl-3-O-(1-carboxyvinyl)-D-glucosamine in the cytosol. UDP-N-acetylglucosamine 1-carboxyvinyltransferase (EC 2.5.1.7), encoded by AJJDEDNH_03122.
- H+ + NADPH + UDP-N-acetyl-3-O-(1-carboxyvinyl)-D-glucosamine -> NADP+ + UDP-N-acetylmuramate in the cytosol. UDP-N-acetylenolpyruvoylglucosamine reductase (EC 1.3.1.98), encoded by AJJDEDNH_04809.
- L-Alanine + ATP + UDP-N-acetylmuramate -> ADP + H+ + Phosphate + UDP-N-acetylmuramoyl-L-alanine in the cytosol. UDP-N-acetylmuramoyl-L-alanine synthetase (EC 6.3.2.8), encoded by AJJDEDNH_01720.
- ATP + D-Glutamate + UDP-N-acetylmuramoyl-L-alanine -> ADP + H+ + Phosphate + UDP-N-acetylmuramoyl-L-alanyl-D-glutamate in the cytosol. UDP-N-acetylmuramoyl-L-alanyl-D-glutamate synthetase (EC 6.3.2.9), encoded by AJJDEDNH_01717.
- Meso-2,6-Diaminoheptanedioate + ATP + UDP-N-acetylmuramoyl-L-alanyl-D-glutamate -> ADP + H+ + Phosphate + UDP-N-acetylmuramoyl-L-alanyl-D-gamma-glutamyl-meso-2,6-diaminopimelate in the cytosol. UDP-N-acetylmuramoyl-L-alanyl-D-glutamyl-meso-2,6-diaminopimelate synthetase (EC 6.3.2.13), encoded by AJJDEDNH_01714.
- D-Glucose 1-phosphate + H+ + UTP -> Diphosphate + UDPglucose in the cytosol. UTP-glucose-1-phosphate uridylyltransferase (irreversible) (EC 2.7.7.64, 2.7.7.9), encoded by AJJDEDNH_02894 or (AJJDEDNH_02894 and AJJDEDNH_04796).
- D-Fructose 6-phosphate + L-Glutamine -> D-Glucosamine 6-phosphate + L-Glutamate in the cytosol. Glutamine-fructose-6-phosphate transaminase (EC 2.6.1.16), encoded by AJJDEDNH_01857.
- D-Glucosamine 1-phosphate <-> D-Glucosamine 6-phosphate in the cytosol. Phosphoglucosamine mutase (EC 5.4.2.10), encoded by AJJDEDNH_03108.
- D-Glutamate <-> L-Glutamate in the cytosol. Glutamate racemase (EC 5.1.1.3), encoded by AJJDEDNH_04159.
- H2O + 1D-myo-Inositol 1-phosphate -> Myo-Inositol + Phosphate in the cytosol. Myo-inositol 1-phosphatase (EC 3.1.3.25), encoded by AJJDEDNH_03939.
- H2O + Undecaprenyl diphosphate -> H+ + Phosphate + Undecaprenyl phosphate in the cytosol. Undecaprenyl-diphosphatase, encoded by AJJDEDNH_00214 or AJJDEDNH_02853 or AJJDEDNH_02972.
- Undecaprenyl phosphate [extracellular space] -> Undecaprenyl phosphate [cytosol]. Undecaprenyl phosphate transport (external to cytoplasm), no gene assigned.
- GDP-D-mannose + H2O -> GDP + H+ + D-Mannose in the cytosol. GDP-mannose mannosyl hydrolase, encoded by AJJDEDNH_02249.
- GDP-D-mannose + H2O -> GMP + 2 H+ + D-Mannose 1-phosphate in the cytosol. GDP-mannose phyrophosphatase (EC 3.6.1.-, 3.6.1.21), encoded by AJJDEDNH_03875.
- GDP + H+ + D-Mannose 1-phosphate -> GDP-D-mannose + Phosphate in the cytosol. Mannose-1-phosphate guanylyltransferase (GDP) (EC 2.7.7.22), encoded by AJJDEDNH_02247.

Genes: AJJDEDNH_00351, AJJDEDNH_01808, AJJDEDNH_02771, AJJDEDNH_00484, AJJDEDNH_04138, AJJDEDNH_01064, AJJDEDNH_01721, AJJDEDNH_01722, AJJDEDNH_02842, AJJDEDNH_03859, AJJDEDNH_03858, AJJDEDNH_01093, AJJDEDNH_01149, AJJDEDNH_02878, AJJDEDNH_00782, AJJDEDNH_03767, AJJDEDNH_01856, AJJDEDNH_04403, AJJDEDNH_02894, AJJDEDNH_04796, AJJDEDNH_02249, AJJDEDNH_03875, AJJDEDNH_01857, AJJDEDNH_04159, AJJDEDNH_02247, AJJDEDNH_03939, AJJDEDNH_01716, AJJDEDNH_03108, AJJDEDNH_01714, AJJDEDNH_03122, AJJDEDNH_01719, AJJDEDNH_01717, AJJDEDNH_01720, AJJDEDNH_04809, AJJDEDNH_00214, AJJDEDNH_02853, AJJDEDNH_02972, AJJDEDNH_01715